Published model iYL1228: Lysine metabolism
Organism: Klebsiella pneumoniae subsp. pneumoniae MGH 78578
5 reactions and 5 genes.
The model file names no subsystems; reactions are grouped by the subsystem or pathway that their identifiers have in BiGG, VMH, KEGG or MetaCyc, so a group may be only a fragment of its pathway.

reaction | equation | compartment | EC | gene rule | PMID
Cadaverine aminotranferase | 1,5-Diaminopentane + 2-Oxoglutarate → L-Glutamate + H2O + H+ + Piperideine | cytoplasm | - | - | -
5-aminopentanoate:2-oxoglutarate aminotransferase | 5-Aminopentanoate + 2-Oxoglutarate ⇌ L-Glutamate + 5-Oxopentanoate | cytoplasm | 2.6.1.48 | KPN_00255 | -
glutarate-semialdehyde:NAD+ oxidoreductase | H2O + NAD+ + 5-Oxopentanoate ⇌ Glutarate + 2 H+ + NADH | cytoplasm | 1.2.1.20 | KPN_00256 or KPN_04772 | -
glutaryl-CoA synthetase | ATP + CoA + Glutarate → ADP + Glutaryl-CoA + Phosphate | cytoplasm | 6.2.1.6 | KPN_00735 | -
Piperideine dehydrogenase | 2 H2O + NAD+ + Piperideine → 5-Aminopentanoate + H+ + NADH | cytoplasm | 1.5.1 | KPN_03537 | -